1238993.3 (emmamglass/PATHGENN): Exchange and demand reactions
Organism: Mycoplasmoides pneumoniae M129-B7
50 reactions.

Boundary reactions, extracellular, both ways: BIOT; Uracil; Thyminose; Cl-; Mn2+; Nicotinamide; Folate; Na+; HYXN; L-Leucine; L-Tryptophan; L-Lysine; Phosphate; Pyridoxol; Ca2+; L-Alanine; L-Arginine; L-Valine; L-Aspartate; PAN; L-Tyrosine; Co2+; L-Isoleucine; L-Cysteine; L-Threonine; L-Proline; L-Histidine; Fe2+; Mg; Riboflavin; K+; L-Serine; L-Methionine; L-Asparagine; L-Glutamine; L-Glutamate; Glycine; L-Phenylalanine; D-Glucose.

Boundary reactions, cytosol, both ways: Lumichrome; Formate; CO2; (3E)-2-oxohex-3-enedioate; Oxalate; Sulfate; Nitrate; Pimelate; Adenine; Acetate.

Boundary reactions, cytosol, leaves the system: Biomass.